1423.0 (lanl/friendlyNets): Phenylalanine metabolism
Organism: Bacillus subtilis
3 reactions and 12 genes.
The model file names no subsystems; reactions are grouped by the subsystem or pathway that their identifiers have in BiGG, VMH, KEGG or MetaCyc, so a group may be only a fragment of its pathway.

reaction | equation | compartment | EC | gene rule | PMID
2-phenylacetamide amidohydrolase | 2-Phenylacetamide + H2O + H+ <-> PACT + NH3 | cytosol | 3.5.1.4 | WP_003232495.1 | -
acetaldehyde:NAD+ oxidoreductase (CoA-acetylating) | Acetaldehyde + NAD + CoA <-> NADH + Acetyl-CoA + H+ | cytosol | 1.2.1.10 | WP_014480388.1 or WP_014479971.1 | -
L-Phenylalanine:2-oxoglutarate aminotransferase | 2-Oxoglutarate + L-Phenylalanine <-> L-Glutamate + Phenylpyruvate | cytosol | 2.6.1.1, 2.6.1.5, 2.6.1.57 | WP_264099610.1 or WP_029317355.1 or WP_167560067.1 or WP_264099610.1 or WP_264099489.1 or WP_256683201.1 or WP_264099487.1 or WP_264099647.1 or WP_003230667.1 or (WP_015714167.1 and WP_015714167.1) | -